Escherichia_coli_Nissle_1917_SEED_model (chan-csu/modelEcnLggExoMetabolomes): Murein Recycling
Organism: Escherichia coli Nissle 1917
36 reactions and 37 genes.
The model file names no subsystems; reactions are grouped by the subsystem or pathway that their identifiers have in BiGG, VMH, KEGG or MetaCyc, so a group may be only a fragment of its pathway.

1. L-alanyl-gamma-glutamate epimerase (ALAGLUE), EC 5.1.1.20
   L-alanine-D-glutamate ⇌ L-alanine-L-glutamate  (cytosol)
   Genes: ECOLIN_RS07955
   KEGG R10938; MetaNetX MNXR95690
   Note: PROTEIN_ASSOCIATION:ECOLIN_RS07955

2. L-alanyl-gamma-L-glutamate peptidase (LALGP), EC 3.4.13.18
   H2O + L-alanine-L-glutamate → L-Glutamate + L-Alanine  (cytosol)
   Genes: ECOLIN_RS01800
   MetaNetX MNXR101011
   Note: PROTEIN_ASSOCIATION:ECOLIN_RS01800

3. Murein D,D-endopeptidase (murein5px4p) (periplasm) (MDDEP3pp)
   H2O + Two disacharide linked murein units, pentapeptide crosslinked tetrapeptide (A2pm->D-ala) (middle of chain) → Two linked disacharide pentapeptide and tetrapeptide murein units (uncrosslinked, middle of chain)  (periplasm)
   Genes: ECOLIN_RS09225 or ECOLIN_RS12720 or ECOLIN_RS13485 or ECOLIN_RS18325 or ECOLIN_RS12500 or ECOLIN_RS02290 or ECOLIN_RS10340
   MetaNetX MNXR101436
   Note: PROTEIN_ASSOCIATION:(ECOLIN_RS09225 or ECOLIN_RS12720 or ECOLIN_RS13485 or ECOLIN_RS18325 or ECOLIN_RS12500 or ECOLIN_RS02290 or ECOLIN_RS10340)

4. Murein D,D-endopeptidase (murein4px4px4p) (periplasm) (MDDEP4pp)
   H2O + Three disacharide linked murein units (tetrapeptide crosslinked tetrapeptide (A2pm->D-ala) & tetrapeptide corsslinked tetrapeptide (A2pm->D-ala)) (middle of chain) → Three disacharide linked murein units (tetrapeptide crosslinked tetrapeptide (A2pm->D-ala), one uncrosslinked tetrapaptide) (middle of chain)  (periplasm)
   Genes: ECOLIN_RS09225 or ECOLIN_RS02290 or ECOLIN_RS13485 or ECOLIN_RS18325 or ECOLIN_RS12500 or ECOLIN_RS12720 or ECOLIN_RS10340
   MetaNetX MNXR101437
   Note: PROTEIN_ASSOCIATION:(ECOLIN_RS09225 or ECOLIN_RS02290 or ECOLIN_RS13485 or ECOLIN_RS18325 or ECOLIN_RS12500 or ECOLIN_RS12720 or ECOLIN_RS10340)

5. Murein lytic transglycosylase (murein4px4p4p) (periplasm) (MLTGY4pp)
   Three disacharide linked murein units (tetrapeptide crosslinked tetrapeptide (A2pm->D-ala), one uncrosslinked tetrapaptide) (middle of chain) → N-Acetyl-D-glucosamine(anhydrous)N-Acetylmuramyl-tetrapeptide + Two disacharide linked murein units, tetrapeptide corsslinked tetrapeptide (A2pm->D-ala) (middle of chain)  (periplasm)
   Genes: ECOLIN_RS01155 or ECOLIN_RS16480 or ECOLIN_RS15070 or ECOLIN_RS25210 or ECOLIN_RS15675 or ECOLIN_RS07205 or ECOLIN_RS14475
   MetaNetX MNXR101629
   Note: PROTEIN_ASSOCIATION:(ECOLIN_RS01155 or ECOLIN_RS16480 or ECOLIN_RS15070 or ECOLIN_RS25210 or ECOLIN_RS15675 or ECOLIN_RS07205 or ECOLIN_RS14475)

6. N-Acetyl-D-glucosamine(anhydrous)N-Acetylmuramyl-tetrapeptide amidase (periplasm) (AGM4PApp)
   H2O + N-Acetyl-D-glucosamine(anhydrous)N-Acetylmuramyl-tetrapeptide → L-alanine-D-glutamate-meso-2,6-diaminoheptanedioate-D-alanine + N-Acetyl-D-glucosamine(anhydrous)N-Acetylmuramic acid  (periplasm)
   Genes: ECOLIN_RS13960 or ECOLIN_RS15815 or ECOLIN_RS24215 or ECOLIN_RS04615
   MetaNetX MNXR95546
   Note: PROTEIN_ASSOCIATION:(ECOLIN_RS13960 or ECOLIN_RS15815 or ECOLIN_RS24215 or ECOLIN_RS04615)

7. Tetrapeptide (LalaDgluMdapDala) transport via ABC system (periplasm) (4PEPTabcpp)
   H2O [cytosol] + ATP [cytosol] + L-alanine-D-glutamate-meso-2,6-diaminoheptanedioate-D-alanine [periplasm] → H+ [cytosol] + ADP [cytosol] + Phosphate [cytosol] + L-alanine-D-glutamate-meso-2,6-diaminoheptanedioate-D-alanine [cytosol]
   Genes: (ECOLIN_RS07520 and ECOLIN_RS07530 and ECOLIN_RS07510 and ECOLIN_RS07515 and ECOLIN_RS07525) or (ECOLIN_RS12735 and ECOLIN_RS12730 and ECOLIN_RS12745 and ECOLIN_RS12740)
   MetaNetX MNXR95050
   Note: PROTEIN_ASSOCIATION:((ECOLIN_RS07520 and ECOLIN_RS07530 and ECOLIN_RS07510 and ECOLIN_RS07515 and ECOLIN_RS07525) or (ECOLIN_RS12735 and ECOLIN_RS12730 and ECOLIN_RS12745 and ECOLIN_RS12740))

8. Tetrapeptide L,D-carboxypeptidase (4PCP)
   H2O + L-alanine-D-glutamate-meso-2,6-diaminoheptanedioate-D-alanine → D-Alanine + L-alanine-D-glutamate-meso-2,6-diaminoheptanedioate  (cytosol)
   Genes: ECOLIN_RS07200
   MetaNetX MNXR95049
   Note: PROTEIN_ASSOCIATION:ECOLIN_RS07200

9. UDP-N-acetylmuramate:L-alanyl-gamma-D-glutamyl-meso-diaminopimelate ligase (UM3PL)
   ATP + UDP-N-acetylmuramate + L-alanine-D-glutamate-meso-2,6-diaminoheptanedioate → H+ + ADP + Phosphate + UDP-N-acetylmuramoyl-L-alanyl-D-gamma-glutamyl-meso-2,6-diaminopimelate  (cytosol)
   Genes: ECOLIN_RS24560
   MetaNetX MNXR105115
   Note: PROTEIN_ASSOCIATION:ECOLIN_RS24560

10. UDP-N-acetylmuramate:L-alanyl-gamma-D-glutamyl-meso-diaminopimelate-D-alanine ligase (UM4PL)
   ATP + UDP-N-acetylmuramate + L-alanine-D-glutamate-meso-2,6-diaminoheptanedioate-D-alanine → H+ + ADP + Phosphate + UDP-N-acetylmuramoyl-L-alanyl-D-gamma-glutamyl-meso-2,6-diaminopimelate-D-alanine  (cytosol)
   Genes: ECOLIN_RS24560
   MetaNetX MNXR105117
   Note: PROTEIN_ASSOCIATION:ECOLIN_RS24560

11. UDP-N-acetylmuramoyl-L-alanyl-D-gamma-glutamyl-meso-2,6-diaminopimelate-D-alanine L,D-carboxypeptidase (UM4PCP)
   H2O + UDP-N-acetylmuramoyl-L-alanyl-D-gamma-glutamyl-meso-2,6-diaminopimelate-D-alanine → D-Alanine + UDP-N-acetylmuramoyl-L-alanyl-D-gamma-glutamyl-meso-2,6-diaminopimelate  (cytosol)
   Genes: ECOLIN_RS07200
   MetaNetX MNXR105116
   Note: PROTEIN_ASSOCIATION:ECOLIN_RS07200

12. Tetrapeptide L,D-carboxypeptidase (periplasm) (4PCPpp)
   H2O + L-alanine-D-glutamate-meso-2,6-diaminoheptanedioate-D-alanine → L-alanine-D-glutamate-meso-2,6-diaminoheptanedioate + D-Alanine  (periplasm)
   Genes: ECOLIN_RS12720
   MetaNetX MNXR95049
   Note: PROTEIN_ASSOCIATION:ECOLIN_RS12720

13. Tripeptide (LalaDgluMdap) transport via ABC system (periplasm) (3PEPTabcpp)
   H2O [cytosol] + ATP [cytosol] + L-alanine-D-glutamate-meso-2,6-diaminoheptanedioate [periplasm] → H+ [cytosol] + ADP [cytosol] + Phosphate [cytosol] + L-alanine-D-glutamate-meso-2,6-diaminoheptanedioate [cytosol]
   Genes: (ECOLIN_RS12735 and ECOLIN_RS12730 and ECOLIN_RS12745 and ECOLIN_RS12740) or (ECOLIN_RS07985 and ECOLIN_RS07530 and ECOLIN_RS07520 and ECOLIN_RS07515 and ECOLIN_RS07525) or (ECOLIN_RS07515 and ECOLIN_RS07530 and ECOLIN_RS07520 and ECOLIN_RS07525 and ECOLIN_RS07510)
   MetaNetX MNXR94970
   Note: PROTEIN_ASSOCIATION:((ECOLIN_RS12735 and ECOLIN_RS12730 and ECOLIN_RS12745 and ECOLIN_RS12740) or (ECOLIN_RS07985 and ECOLIN_RS07530 and ECOLIN_RS07520 and ECOLIN_RS07515 and ECOLIN_RS07525) or (ECOLIN_RS07515 and ECOLIN_RS07530 and ECOLIN_RS07520 and ECOLIN_RS07525 and ECOLIN_RS07510))

14. GlcNAc-anhMurNAc transport in via proton symport (periplasm) (AGMt2pp)
   H+ [periplasm] + N-Acetyl-D-glucosamine(anhydrous)N-Acetylmuramic acid [periplasm] → H+ [cytosol] + N-Acetyl-D-glucosamine(anhydrous)N-Acetylmuramic acid [cytosol]
   Genes: ECOLIN_RS02600
   MetaNetX MNXR95555
   Note: PROTEIN_ASSOCIATION:ECOLIN_RS02600

15. N-Acetyl-D-glucosamine(anhydrous)N-Acetylmuramyl beta -1,4-N-acetylglucosaminidase (AGMH)
   H2O + N-Acetyl-D-glucosamine(anhydrous)N-Acetylmuramic acid → N-Acetyl-D-glucosamine + 1,6-anhydrous-N-Acetylmuramate  (cytosol)
   Genes: ECOLIN_RS06390
   MetaNetX MNXR95550
   Note: PROTEIN_ASSOCIATION:ECOLIN_RS06390

16. N-acetylglucosamine kinase (ACGAMK), EC 2.7.1.59
   ATP + N-Acetyl-D-glucosamine → H+ + ADP + N-Acetyl-D-glucosamine 6-phosphate  (cytosol)
   Genes: ECOLIN_RS06450
   KEGG R01201; MetaNetX MNXR95249
   Note: PROTEIN_ASSOCIATION:ECOLIN_RS06450

17. 1,6-anhydrous-N-Acetylmuramate kinase (ANHMK)
   H2O + ATP + 1,6-anhydrous-N-Acetylmuramate → H+ + ADP + N-acetylmuramate 6-phosphate  (cytosol)
   Genes: ECOLIN_RS09150
   MetaNetX MNXR95840
   Note: PROTEIN_ASSOCIATION:ECOLIN_RS09150

18. GlcNAc-anhMurNAc tetrapeptide transport in via proton symport (periplasm) (AGM4Pt2pp)
   H+ [periplasm] + N-Acetyl-D-glucosamine(anhydrous)N-Acetylmuramyl-tetrapeptide [periplasm] → H+ [cytosol] + N-Acetyl-D-glucosamine(anhydrous)N-Acetylmuramyl-tetrapeptide [cytosol]
   Genes: ECOLIN_RS02600
   MetaNetX MNXR95549
   Note: PROTEIN_ASSOCIATION:ECOLIN_RS02600

19. N-Acetyl-D-glucosamine(anhydrous)N-Acetylmuramyl-tetrapeptide amidase (AGM4PA)
   H2O + N-Acetyl-D-glucosamine(anhydrous)N-Acetylmuramyl-tetrapeptide → N-Acetyl-D-glucosamine(anhydrous)N-Acetylmuramic acid + L-alanine-D-glutamate-meso-2,6-diaminoheptanedioate-D-alanine  (cytosol)
   Genes: ECOLIN_RS00590
   MetaNetX MNXR95546
   Note: PROTEIN_ASSOCIATION:ECOLIN_RS00590

20. N-Acetyl-D-glucosamine(anhydrous)N-Acetylmuramyl-tetrapeptide L,D-carboxypeptidase (AGM4PCP)
   H2O + N-Acetyl-D-glucosamine(anhydrous)N-Acetylmuramyl-tetrapeptide → D-Alanine + N-Acetyl-D-glucosamine(anhydrous)N-Acetylmuramyl-tripeptide  (cytosol)
   Genes: ECOLIN_RS07200
   MetaNetX MNXR95547
   Note: PROTEIN_ASSOCIATION:ECOLIN_RS07200

21. N-Acetyl-D-glucosamine(anhydrous)N-Acetylmuramyl-tripeptide amidase (AGM3PA)
   H2O + N-Acetyl-D-glucosamine(anhydrous)N-Acetylmuramyl-tripeptide → L-alanine-D-glutamate-meso-2,6-diaminoheptanedioate + N-Acetyl-D-glucosamine(anhydrous)N-Acetylmuramic acid  (cytosol)
   Genes: ECOLIN_RS00590
   MetaNetX MNXR95543
   Note: PROTEIN_ASSOCIATION:ECOLIN_RS00590

22. N-Acetyl-D-glucosamine(anhydrous)N-Acetylmuramyl-tripeptide beta -1,4-N-acetylglucosaminidase (AGM3PH)
   H2O + N-Acetyl-D-glucosamine(anhydrous)N-Acetylmuramyl-tripeptide → N-Acetyl-D-glucosamine + 1,6-anhydrous-N-Acetylmuramyl-tripeptide  (cytosol)
   Genes: ECOLIN_RS06390
   MetaNetX MNXR95544
   Note: PROTEIN_ASSOCIATION:ECOLIN_RS06390

23. Anhydrous-N-Acetylmuramyl-tripeptide amidase (AM3PA)
   H2O + 1,6-anhydrous-N-Acetylmuramyl-tripeptide → L-alanine-D-glutamate-meso-2,6-diaminoheptanedioate + 1,6-anhydrous-N-Acetylmuramate  (cytosol)
   Genes: ECOLIN_RS00590
   MetaNetX MNXR95792
   Note: PROTEIN_ASSOCIATION:ECOLIN_RS00590

24. N-Acetyl-D-glucosamine(anhydrous)N-Acetylmuramyl-tetrapeptide beta -1,4-N-acetylglucosaminidase (AGM4PH)
   H2O + N-Acetyl-D-glucosamine(anhydrous)N-Acetylmuramyl-tetrapeptide → N-Acetyl-D-glucosamine + 1,6-anhydrous-N-Acetylmuramyl-tetrapeptide  (cytosol)
   Genes: ECOLIN_RS06390
   MetaNetX MNXR95548
   Note: PROTEIN_ASSOCIATION:ECOLIN_RS06390

25. Anhydrous-N-Acetylmuramyl-tetrapeptide L,D-carboxypeptidase (AM4PCP)
   H2O + 1,6-anhydrous-N-Acetylmuramyl-tetrapeptide → D-Alanine + 1,6-anhydrous-N-Acetylmuramyl-tripeptide  (cytosol)
   Genes: ECOLIN_RS07200
   MetaNetX MNXR95794
   Note: PROTEIN_ASSOCIATION:ECOLIN_RS07200

26. Anhydrous-N-Acetylmuramyl-tetrapeptide amidase (AM4PA)
   H2O + 1,6-anhydrous-N-Acetylmuramyl-tetrapeptide → L-alanine-D-glutamate-meso-2,6-diaminoheptanedioate-D-alanine + 1,6-anhydrous-N-Acetylmuramate  (cytosol)
   Genes: ECOLIN_RS00590
   MetaNetX MNXR95793
   Note: PROTEIN_ASSOCIATION:ECOLIN_RS00590

27. N-Acetyl-D-glucosamine(anhydrous)N-Acetylmuramyl-tetrapeptide L,D-carboxypeptidase (periplasmic) (AGM4PCPpp)
   H2O + N-Acetyl-D-glucosamine(anhydrous)N-Acetylmuramyl-tetrapeptide → N-Acetyl-D-glucosamine(anhydrous)N-Acetylmuramyl-tripeptide + D-Alanine  (periplasm)
   Genes: ECOLIN_RS12720
   MetaNetX MNXR95547
   Note: PROTEIN_ASSOCIATION:ECOLIN_RS12720

28. GlcNAc-anhMurNAc tripeptide transport in via proton symport (periplasm) (AGM3Pt2pp)
   H+ [periplasm] + N-Acetyl-D-glucosamine(anhydrous)N-Acetylmuramyl-tripeptide [periplasm] → H+ [cytosol] + N-Acetyl-D-glucosamine(anhydrous)N-Acetylmuramyl-tripeptide [cytosol]
   Genes: ECOLIN_RS02600
   MetaNetX MNXR95545
   Note: PROTEIN_ASSOCIATION:ECOLIN_RS02600

29. N-Acetyl-D-glucosamine(anhydrous)N-Acetylmuramyl-tripeptide amidase (periplasm) (AGM3PApp)
   H2O + N-Acetyl-D-glucosamine(anhydrous)N-Acetylmuramyl-tripeptide → N-Acetyl-D-glucosamine(anhydrous)N-Acetylmuramic acid + L-alanine-D-glutamate-meso-2,6-diaminoheptanedioate  (periplasm)
   Genes: ECOLIN_RS15815 or ECOLIN_RS24215 or ECOLIN_RS13960 or ECOLIN_RS04615
   MetaNetX MNXR95543
   Note: PROTEIN_ASSOCIATION:(ECOLIN_RS15815 or ECOLIN_RS24215 or ECOLIN_RS13960 or ECOLIN_RS04615)

30. Murein D,D-endopeptidase (murein4px4p) (periplasm) (MDDEP1pp)
   H2O + Two disacharide linked murein units, tetrapeptide corsslinked tetrapeptide (A2pm->D-ala) (middle of chain) → Two linked disacharide tetrapeptide murein units (uncrosslinked, middle of chain)  (periplasm)
   Genes: ECOLIN_RS12720 or ECOLIN_RS09225 or ECOLIN_RS13485 or ECOLIN_RS18325 or ECOLIN_RS12500 or ECOLIN_RS10340 or ECOLIN_RS02290
   MetaNetX MNXR101434
   Note: PROTEIN_ASSOCIATION:(ECOLIN_RS12720 or ECOLIN_RS09225 or ECOLIN_RS13485 or ECOLIN_RS18325 or ECOLIN_RS12500 or ECOLIN_RS10340 or ECOLIN_RS02290)

31. Murein lytic transglycosylase (murein4p4p) (periplasm) (MLTGY1pp)
   Two linked disacharide tetrapeptide murein units (uncrosslinked, middle of chain) → 2 N-Acetyl-D-glucosamine(anhydrous)N-Acetylmuramyl-tetrapeptide  (periplasm)
   Genes: ECOLIN_RS01155 or ECOLIN_RS07205 or ECOLIN_RS15675 or ECOLIN_RS16480 or ECOLIN_RS25210 or ECOLIN_RS15070 or ECOLIN_RS14475
   MetaNetX MNXR101626
   Note: PROTEIN_ASSOCIATION:(ECOLIN_RS01155 or ECOLIN_RS07205 or ECOLIN_RS15675 or ECOLIN_RS16480 or ECOLIN_RS25210 or ECOLIN_RS15070 or ECOLIN_RS14475)

32. Murein L,D-endopeptidase (murein3px3p) (periplasm) (MLDEP1pp)
   H2O + Two disacharide linked murein units, tripeptide crosslinked tripeptide (A2pm->A2pm) (middle of chain) → Two linked disacharide tripeptide murein units (uncrosslinked, middle of chain)  (periplasm)
   Genes: ECOLIN_RS13485
   MetaNetX MNXR101616
   Note: PROTEIN_ASSOCIATION:ECOLIN_RS13485

33. Murein lytic transglycosylase (murein3p3p) (periplasm) (MLTGY3pp)
   Two linked disacharide tripeptide murein units (uncrosslinked, middle of chain) → 2 N-Acetyl-D-glucosamine(anhydrous)N-Acetylmuramyl-tripeptide  (periplasm)
   Genes: ECOLIN_RS01155 or ECOLIN_RS16480 or ECOLIN_RS15070 or ECOLIN_RS25210 or ECOLIN_RS15675 or ECOLIN_RS07205 or ECOLIN_RS14475
   MetaNetX MNXR101628
   Note: PROTEIN_ASSOCIATION:(ECOLIN_RS01155 or ECOLIN_RS16480 or ECOLIN_RS15070 or ECOLIN_RS25210 or ECOLIN_RS15675 or ECOLIN_RS07205 or ECOLIN_RS14475)

34. Murein L,D-endopeptidase (murein5px3p) (periplasm) (MLDEP2pp)
   H2O + Two disacharide linked murein units, pentapeptide corsslinked tripeptide (A2pm->A2pm) (middle of chain) → Two linked disacharide pentapeptide and tripeptide murein units (uncrosslinked, middle of chain)  (periplasm)
   Genes: ECOLIN_RS13485
   MetaNetX MNXR101617
   Note: PROTEIN_ASSOCIATION:ECOLIN_RS13485

35. Murein D,D-endopeptidase (murein3px4p) (periplasm) (MDDEP2pp)
   H2O + Two disacharide linked murein units, tripeptide crosslinked tetrapeptide (A2pm->D-ala) (middle of chain) → Two linked disacharide tetrapeptide and tripeptide murein units (uncrosslinked, middle of chain)  (periplasm)
   Genes: ECOLIN_RS12720 or ECOLIN_RS09225 or ECOLIN_RS13485 or ECOLIN_RS18325 or ECOLIN_RS12500 or ECOLIN_RS10340 or ECOLIN_RS02290
   MetaNetX MNXR101435
   Note: PROTEIN_ASSOCIATION:(ECOLIN_RS12720 or ECOLIN_RS09225 or ECOLIN_RS13485 or ECOLIN_RS18325 or ECOLIN_RS12500 or ECOLIN_RS10340 or ECOLIN_RS02290)

36. Murein lytic transglycosylase (murein4p3p) (periplasm) (MLTGY2pp)
   Two linked disacharide tetrapeptide and tripeptide murein units (uncrosslinked, middle of chain) → N-Acetyl-D-glucosamine(anhydrous)N-Acetylmuramyl-tetrapeptide + N-Acetyl-D-glucosamine(anhydrous)N-Acetylmuramyl-tripeptide  (periplasm)
   Genes: ECOLIN_RS01155 or ECOLIN_RS07205 or ECOLIN_RS15675 or ECOLIN_RS16480 or ECOLIN_RS25210 or ECOLIN_RS15070 or ECOLIN_RS14475
   MetaNetX MNXR101627
   Note: PROTEIN_ASSOCIATION:(ECOLIN_RS01155 or ECOLIN_RS07205 or ECOLIN_RS15675 or ECOLIN_RS16480 or ECOLIN_RS25210 or ECOLIN_RS15070 or ECOLIN_RS14475)

Genes: ECOLIN_RS06450, ECOLIN_RS07955, ECOLIN_RS00590, ECOLIN_RS01800, ECOLIN_RS13960, ECOLIN_RS15815, ECOLIN_RS24215, ECOLIN_RS04615, ECOLIN_RS07200, ECOLIN_RS12735, ECOLIN_RS12730, ECOLIN_RS12745, ECOLIN_RS12740, ECOLIN_RS07985, ECOLIN_RS07530, ECOLIN_RS07520, ECOLIN_RS07515, ECOLIN_RS07525, ECOLIN_RS07510, ECOLIN_RS02600, ECOLIN_RS12720, ECOLIN_RS09150, ECOLIN_RS06390, ECOLIN_RS01155, ECOLIN_RS16480, ECOLIN_RS15070, ECOLIN_RS25210, ECOLIN_RS15675, ECOLIN_RS07205, ECOLIN_RS14475, ECOLIN_RS09225, ECOLIN_RS13485, ECOLIN_RS18325, ECOLIN_RS12500, ECOLIN_RS02290, ECOLIN_RS10340, ECOLIN_RS24560